ethanol degradation II in an organism or community that the file does not name
Subsystem of output (mishakula-group/BioEMMA_article), a genome-scale metabolic model of an organism or community that the file does not name. It holds 43 reactions and 19 genes.

reaction | equation | compartment | EC | gene rule | PMID
2,5-dioxopentanoate:NADP+ 5-oxidoreductase | H2O + NADP + 2,5-Dioxopentanoate ⇌ 2 H+ + 2-Oxoglutarate + NADPH | cytosol | 1.2.1.3, 1.1.1.70 | GJPNBCKF_00242 or GJPNBCKF_00715 or GJPNBCKF_01519 or GJPNBCKF_02933 or GJPNBCKF_03039 or GJPNBCKF_03333 or GJPNBCKF_03409 or GJPNBCKF_03979 or GJPNBCKF_04011 or GJPNBCKF_04182 | -
Ethanol:NAD+ oxidoreductase | NAD + Ethanol ⇌ H+ + NADH + Acetaldehyde | cytosol | 1.1.1.1 | GJPNBCKF_01519 or GJPNBCKF_03868 | -
Acetaldehyde:NAD+ oxidoreductase | H2O + NAD + Acetaldehyde → 2 H+ + NADH + Acetate | cytosol | 1.2.1.5 | GJPNBCKF_00715 or GJPNBCKF_01519 or GJPNBCKF_02933 or GJPNBCKF_03039 or GJPNBCKF_03333 or GJPNBCKF_03409 or GJPNBCKF_03979 or GJPNBCKF_04011 or GJPNBCKF_04182 | -
Acetate:CoA ligase (AMP-forming) | ATP + CoA + Acetate → PPi + H+ + AMP + Acetyl-CoA | cytosol | 6.2.1.1 | GJPNBCKF_01759 or GJPNBCKF_03354 | -
ATP:acetate adenylyltransferase | ATP + Acetate → PPi + Acetyl adenylate | cytosol | 6.2.1.1 | GJPNBCKF_01759 or GJPNBCKF_03354 | -
acetyl adenylate:CoA acetyltransferase | CoA + Acetyl adenylate → H+ + AMP + Acetyl-CoA | cytosol | 6.2.1.1 | GJPNBCKF_01759 or GJPNBCKF_03354 | -
3-aminopropanal:NAD+ oxidoreductase | 2 H+ + NADH + beta-Alanine ⇌ H2O + NAD + 3-Aminopropanal | cytosol | 1.2.1.5 | GJPNBCKF_00715 or GJPNBCKF_01519 or GJPNBCKF_02933 or GJPNBCKF_03039 or GJPNBCKF_03333 or GJPNBCKF_03409 or GJPNBCKF_03979 or GJPNBCKF_04011 or GJPNBCKF_04182 | -
Glycerol:NAD+ oxidoreductase | NAD + Glycerol ⇌ H+ + NADH + D-Glyceraldehyde | cytosol | 1.1.1.1 | GJPNBCKF_00207 or GJPNBCKF_01519 or GJPNBCKF_03512 or GJPNBCKF_03868 | -
D-Glyceraldehyde:NAD+ oxidoreductase | H2O + NAD + D-Glyceraldehyde → 2 H+ + NADH + Glycerate | cytosol | 1.2.1.3, 1.1.1.70 | GJPNBCKF_00715 or GJPNBCKF_01519 or GJPNBCKF_02933 or GJPNBCKF_03039 or GJPNBCKF_03333 or GJPNBCKF_03409 or GJPNBCKF_03979 or GJPNBCKF_04011 or GJPNBCKF_04182 | -
4-Aminobutyraldehyde:NAD+ oxidoreductase | H2O + NADP + 4-Aminobutanal → 2 H+ + NADPH + GABA | cytosol | 1.2.1.3, 1.1.1.70 | GJPNBCKF_00715 or GJPNBCKF_01519 or GJPNBCKF_02933 or GJPNBCKF_03039 or GJPNBCKF_03333 or GJPNBCKF_03409 or GJPNBCKF_03979 or GJPNBCKF_04011 or GJPNBCKF_04182 | -
Retinol:NAD+ oxidoreductase | NAD + Retinol ⇌ H+ + NADH + Retinal | cytosol | 1.1.1.1 | GJPNBCKF_01519 or GJPNBCKF_02563 or GJPNBCKF_03868 | -
Propane-1,3-diol:NAD+ 1-oxidoreductase | H+ + NADH + Propanal ⇌ NAD + Optal | cytosol | 1.1.1.1 | GJPNBCKF_00851 or GJPNBCKF_01169 or GJPNBCKF_01519 or GJPNBCKF_03040 or GJPNBCKF_03868 | -
4-aminobutanal:NAD+ 1-oxidoreductase | H2O + NAD + 4-Aminobutanal → 2 H+ + NADH + GABA | cytosol | 1.2.1.19, 1.5.1.35 | GJPNBCKF_00715 or GJPNBCKF_01519 or GJPNBCKF_02933 or GJPNBCKF_03039 or GJPNBCKF_03333 or GJPNBCKF_03409 or GJPNBCKF_03979 or GJPNBCKF_04011 or GJPNBCKF_04182 | -
Phenylethylalcohol:NAD+ oxidoreductase | NAD + 2-phenylethanol ⇌ H+ + NADH + alpha-Tolualdehyde | cytosol | 1.1.1.1 | GJPNBCKF_01519 or GJPNBCKF_03868 | -
Indole-3-acetaldehyde:NAD+ oxidoreductase | H2O + NAD + Indoleacetaldehyde ⇌ 2 H+ + NADH + Indoleacetate | cytosol | 1.2.1.3, 1.1.1.70 | GJPNBCKF_00715 or GJPNBCKF_01519 or GJPNBCKF_02933 or GJPNBCKF_03039 or GJPNBCKF_03333 or GJPNBCKF_03409 or GJPNBCKF_03979 or GJPNBCKF_04011 or GJPNBCKF_04182 | -
2-Propyn-1-al:NAD+ oxidoreductase | H2O + NAD + 2-Propyn-1-al ⇌ 2 H+ + NADH + Propynoate | cytosol | 1.2.1.3, 1.1.1.70 | GJPNBCKF_00715 or GJPNBCKF_01519 or GJPNBCKF_02933 or GJPNBCKF_03039 or GJPNBCKF_03333 or GJPNBCKF_03409 or GJPNBCKF_03979 or GJPNBCKF_04011 or GJPNBCKF_04182 | -
D-Glucuronolactone:NAD+ oxidoreductase | 2 H2O + NAD + Glucurone → 3 H+ + NADH + D-Glucarate | cytosol | 1.2.1.3, 1.1.1.70 | GJPNBCKF_00715 or GJPNBCKF_01519 or GJPNBCKF_02933 or GJPNBCKF_03039 or GJPNBCKF_03333 or GJPNBCKF_03409 or GJPNBCKF_03979 or GJPNBCKF_04011 or GJPNBCKF_04182 | -
4-Trimethylammoniobutanal:NAD+ 1-oxidoreductase | H2O + NAD + 4-Trimethylammoniobutanal ⇌ 2 H+ + NADH + gamma-butyrobetaine | cytosol | 1.2.1.3, 1.1.1.70 | GJPNBCKF_00715 or GJPNBCKF_01519 or GJPNBCKF_02933 or GJPNBCKF_03039 or GJPNBCKF_03333 or GJPNBCKF_03409 or GJPNBCKF_03979 or GJPNBCKF_04011 or GJPNBCKF_04182 | -
3,4-Dihydroxyphenylacetaldehyde:NAD+ oxidoreductase | H2O + NAD + Protocatechuatealdehyde ⇌ 2 H+ + NADH + Homoprotocatechuate | cytosol | 1.2.1.5 | GJPNBCKF_00715 or GJPNBCKF_01519 or GJPNBCKF_02933 or GJPNBCKF_03039 or GJPNBCKF_03333 or GJPNBCKF_03409 or GJPNBCKF_03979 or GJPNBCKF_04011 or GJPNBCKF_04182 | -
(S)-Methylmalonate semialdehyde:NAD+ oxidoreductase | H2O + NAD + 3-Oxo-2-methylpropanoate ⇌ 2 H+ + NADH + Methylmalonate | cytosol | 1.2.1.3, 1.1.1.70 | GJPNBCKF_00715 or GJPNBCKF_01519 or GJPNBCKF_02933 or GJPNBCKF_03039 or GJPNBCKF_03333 or GJPNBCKF_03409 or GJPNBCKF_03979 or GJPNBCKF_04011 or GJPNBCKF_04182 | -
Imidazole acetaldehyde:NAD+ oxidoreductase | H2O + NAD + Imidazole acetaldehyde ⇌ 2 H+ + NADH + 4-Imidazoleacetate | cytosol | 1.2.1.3, 1.1.1.70 | GJPNBCKF_00715 or GJPNBCKF_01519 or GJPNBCKF_02933 or GJPNBCKF_03039 or GJPNBCKF_03333 or GJPNBCKF_03409 or GJPNBCKF_03979 or GJPNBCKF_04011 or GJPNBCKF_04182 | -
4-Hydroxyphenylethanol:NAD+ oxidoreductase | NAD + Tyrosol ⇌ H+ + NADH + 4-Hydroxyphenylacetaldehyde | cytosol | 1.1.1.1 | GJPNBCKF_01519 or GJPNBCKF_03868 | -
rxn03282 | NAD + 5beta-Cholestane-3alpha,7alpha,26-triol ⇌ H+ + NADH + 3alpha,7alpha-Dihydroxy-5beta-cholestan-26-al | cytosol | 1.1.1.1 | GJPNBCKF_01519 or GJPNBCKF_03868 | -
3alpha,7alpha-Dihydroxy-5beta-cholestan-26-al:NAD+ oxidoreductase | H2O + NAD + 3alpha,7alpha-Dihydroxy-5beta-cholestan-26-al ⇌ 2 H+ + NADH + 3alpha,7alpha-Dihydroxy-5beta-cholestanate | cytosol | 1.2.1.3, 1.1.1.70 | GJPNBCKF_00715 or GJPNBCKF_01519 or GJPNBCKF_02933 or GJPNBCKF_03039 or GJPNBCKF_03333 or GJPNBCKF_03409 or GJPNBCKF_03979 or GJPNBCKF_04011 or GJPNBCKF_04182 | -
3,4-Dihydroxyphenylethyleneglycol:NAD+ oxidoreductase | NAD + 3,4-Dihydroxyphenylethyleneglycol ⇌ H+ + NADH + 3,4-Dihydroxymandelaldehyde | cytosol | 1.1.1.1 | GJPNBCKF_01519 or GJPNBCKF_03868 | -
3,4-Dihydroxymandelaldehyde:NAD+ oxidoreductase | H2O + NAD + 3,4-Dihydroxymandelaldehyde ⇌ 2 H+ + NADH + Dihydroxymandelic acid | cytosol | 1.2.1.5 | GJPNBCKF_00715 or GJPNBCKF_01519 or GJPNBCKF_02933 or GJPNBCKF_03039 or GJPNBCKF_03333 or GJPNBCKF_03409 or GJPNBCKF_03979 or GJPNBCKF_04011 or GJPNBCKF_04182 | -
3-Methoxy-4-hydroxyphenylglycolaldehyde:NAD+ oxidoreductase | H2O + NAD + 3-Methoxy-4-hydroxyphenylglycolaldehyde ⇌ 2 H+ + NADH + Vanillylmandelic acid | cytosol | 1.2.1.5 | GJPNBCKF_00715 or GJPNBCKF_01519 or GJPNBCKF_02933 or GJPNBCKF_03039 or GJPNBCKF_03333 or GJPNBCKF_03409 or GJPNBCKF_03979 or GJPNBCKF_04011 or GJPNBCKF_04182 | -
5-Hydroxyindoleacetaldehyde:NAD+ oxidoreductase | H2O + NAD + 5-Hydroxyindoleacetaldehyde ⇌ 2 H+ + NADH + 5-Hydroxyindoleacetate | cytosol | 1.2.1.3, 1.1.1.70 | GJPNBCKF_00715 or GJPNBCKF_01519 or GJPNBCKF_02933 or GJPNBCKF_03039 or GJPNBCKF_03333 or GJPNBCKF_03409 or GJPNBCKF_03979 or GJPNBCKF_04011 or GJPNBCKF_04182 | -
N4-Acetylaminobutanal:NAD+ oxidoreductase | H2O + NAD + N4-Acetylaminobutanal ⇌ 2 H+ + NADH + 4-Acetamidobutanoate | cytosol | 1.2.1.3, 1.1.1.70 | GJPNBCKF_00715 or GJPNBCKF_01519 or GJPNBCKF_02933 or GJPNBCKF_03039 or GJPNBCKF_03333 or GJPNBCKF_03409 or GJPNBCKF_03979 or GJPNBCKF_04011 or GJPNBCKF_04182 | -
Chloroacetaldehyde:NAD+ oxidoreductase | H2O + NAD + 2-Chloroethanal ⇌ 2 H+ + NADH + Chloroacetic acid | cytosol | 1.2.1.3, 1.1.1.70 | GJPNBCKF_00715 or GJPNBCKF_01519 or GJPNBCKF_02933 or GJPNBCKF_03039 or GJPNBCKF_03333 or GJPNBCKF_03409 or GJPNBCKF_03979 or GJPNBCKF_04011 or GJPNBCKF_04182 | -
3-Methylbutanol:NAD(P) oxidoreductase | NAD + Isoamyl alcohol ⇌ H+ + NADH + 3-Methylbutanal | cytosol | 1.1.1.1 | GJPNBCKF_01519 or GJPNBCKF_03868 | -
Aldehyde:NAD+ oxidoreductase | H2O + NAD + Perillaldehyde ⇌ 2 H+ + NADH + Perillic acid | cytosol | 1.2.1.3, 1.1.1.70 | GJPNBCKF_00715 or GJPNBCKF_01519 or GJPNBCKF_02933 or GJPNBCKF_03039 or GJPNBCKF_03333 or GJPNBCKF_03409 or GJPNBCKF_03979 or GJPNBCKF_04011 or GJPNBCKF_04182 | -
1-hydroxymethylnaphthalene:NAD+ oxidoreductase | NAD + 1-Naphthalenemethanol ⇌ H+ + NADH + 1-Naphthaldehyde | cytosol | 1.1.1.1 | GJPNBCKF_01519 or GJPNBCKF_03868 | -
(2-naphthyl)methanol:NAD+ oxidoreductase | NAD + (2-Naphthyl)methanol ⇌ H+ + NADH + 2-Naphthaldehyde | cytosol | 1.1.1.1 | GJPNBCKF_01519 or GJPNBCKF_03868 | -
Trichloroethanol:NAD+ oxidoreductase | H+ + NADH + Chloral hydrate → H2O + NAD + Trichloroethanol | cytosol | 1.1.1.1 | GJPNBCKF_01519 or GJPNBCKF_03868 | -
1-octanal dehydrogenase (NAD+) | H2O + NAD + octanal ⇌ 2 H+ + NADH + octanoate | cytosol | 1.2.1.3, 1.1.1.70 | GJPNBCKF_00715 or GJPNBCKF_01519 or GJPNBCKF_02933 or GJPNBCKF_03039 or GJPNBCKF_03333 or GJPNBCKF_03409 or GJPNBCKF_03979 or GJPNBCKF_04011 or GJPNBCKF_04182 | -
fatty aldehyde dehydrogenase | H2O + NAD + 1-Octanal ⇌ 2 H+ + NADH + octanoate | cytosol | 1.2.1.3, 1.1.1.70 | GJPNBCKF_00715 or GJPNBCKF_01519 or GJPNBCKF_02933 or GJPNBCKF_03039 or GJPNBCKF_03333 or GJPNBCKF_03409 or GJPNBCKF_03979 or GJPNBCKF_04011 or GJPNBCKF_04182 | -
alcophosphamide:NAD+ oxidoreductase | H+ + NADH + Aldophosphamide ⇌ NAD + Alcophosphamide | cytosol | 1.1.1.1 | GJPNBCKF_01519 or GJPNBCKF_03868 | -
2-phenyl-1,3-propanediol monocarbamate:NAD+ oxidoreductase | NAD + 2-Phenyl-1,3-propanediol monocarbamate ⇌ H+ + NADH + 3-Carbamoyl-2-phenylpropionaldehyde | cytosol | 1.1.1.1 | GJPNBCKF_01519 or GJPNBCKF_03868 | -
4-hydroxy-5-phenyltetrahydro-1,3-oxazin-2-one:NAD+ oxidoreductase | NAD + 4-Hydroxy-5-phenyltetrahydro-1,3-oxazin-2-one ⇌ H+ + NADH + 5-Phenyl-1,3-oxazinane-2,4-dione | cytosol | 1.1.1.1 | GJPNBCKF_01519 or GJPNBCKF_03868 | -
trans-3-Chloro-2-propene-1-ol:NAD+ oxidoreductase | NAD + trans-3-Chloro-2-propene-1-ol ⇌ H+ + NADH + 3-Chloroallyl aldehyde | cytosol | 1.1.1.1 | GJPNBCKF_01519 or GJPNBCKF_03868 | -
cis-3-Chloro-2-propene-1-ol:NAD+ oxidoreductase | NAD + cis-3-Chloro-2-propene-1-ol ⇌ H+ + NADH + cis-3-Chloroallyl aldehyde | cytosol | 1.1.1.1 | GJPNBCKF_01519 or GJPNBCKF_03868 | -
3-Butyn-1-al:NAD+ oxidoreductase | H2O + NAD + 3-Butyn-1-al ⇌ 2 H+ + NADH + 3-Butynoate | cytosol | 1.2.1.3, 1.1.1.70 | GJPNBCKF_00715 or GJPNBCKF_01519 or GJPNBCKF_02933 or GJPNBCKF_03039 or GJPNBCKF_03333 or GJPNBCKF_03409 or GJPNBCKF_03979 or GJPNBCKF_04011 or GJPNBCKF_04182 | -

Genes: GJPNBCKF_01759, GJPNBCKF_03354, GJPNBCKF_00242, GJPNBCKF_00715, GJPNBCKF_01519, GJPNBCKF_02933, GJPNBCKF_03039, GJPNBCKF_03333, GJPNBCKF_03409, GJPNBCKF_03979, GJPNBCKF_04011, GJPNBCKF_04182, GJPNBCKF_03868, GJPNBCKF_00207, GJPNBCKF_03512, GJPNBCKF_02563, GJPNBCKF_00851, GJPNBCKF_01169, GJPNBCKF_03040